SRR9222355.asm1 (Gibbons-Lab/2021_microbiome_course_data): Alternate Carbon Metabolism
Organism: an organism or community that the file does not name
112 reactions and 96 genes.
The model file names no subsystems; reactions are grouped by the subsystem or pathway that their identifiers have in BiGG, VMH, KEGG or MetaCyc, so a group may be only a fragment of its pathway.

reaction | equation | compartment | EC | gene rule | PMID
13PPDH2: 1,3-propanediol dehydrogenase | 3-Hydroxypropanal + H+ + NADPH <-> 1,3-Propanediol + NADP+ | cytosol | - | k79_18_29 | -
2DDARAA: 2-dehydro-3-deoxy-D-arabinonate Aldolase | 2-dehydro-3-deoxy-D-arabinonate <-> Glycolaldehyde + Pyruvate | cytosol | - | k79_97_27 | -
2DGLCNRx: 2-dehydro-D-gluconate reductase (NADH) | 2-Dehydro-D-gluconate + H+ + NADH -> D-Gluconate + NAD+ | cytosol | - | - | -
5DKGR: 5-keto-D-gluconate 5-reductase | D-Gluconate + NAD+ <-> 5-Dehydro-D-gluconate + H+ + NADH | cytosol | - | k79_21_16 | -
GNK: Gluconokinase | ATP + D-Gluconate -> 6-Phospho-D-gluconate + ADP + H+ | cytosol | 2.7.1.12 | k79_78_98 | -
AAMYLpp: Alpha-amylase (periplasm) | 1,4-alpha-D-glucan -> Maltohexaose | periplasm | - | k79_23_102 or k79_29_10 | -
AB6PGH: Arbutin 6-phosphate glucohydrolase | Arbutin 6-phosphate + H2O -> D-Glucose 6-phosphate + Hydroquinone | cytosol | 3.2.1.86 | k79_117_28 or k79_50_105 or k79_6_72 or (k79_117_28 and k79_50_105) | -
PGMT: Phosphoglucomutase | D-Glucose 1-phosphate <-> D-Glucose 6-phosphate | cytosol | 5.4.2.2, 5.4.2.5, 5.4.2.8 | k79_23_111 or k79_23_66 or k79_28_9 or k79_99_19 or k79_99_26 | -
ACM6PH: N-acetylmuramate 6-phosphate hydrolase | N-acetylmuramate 6-phosphate + H2O -> N-Acetyl-D-glucosamine 6-phosphate + D-Lactate | cytosol | 4.2.1.126 | - | -
AGDC: N-acetylglucosamine-6-phosphate deacetylase | N-Acetyl-D-glucosamine 6-phosphate + H2O -> Acetate + D-Glucosamine 6-phosphate | cytosol | 3.5.1.25 | k79_110_22 or k79_19_5 | -
G6PDA: Glucosamine-6-phosphate deaminase | D-Glucosamine 6-phosphate + H2O -> D-Fructose 6-phosphate + Ammonium | cytosol | 3.5.99.6 | k79_19_6 or k79_97_23 | -
ALLULPE: Allulose 6-phosphate epimerase | Allulose 6-phosphate <-> D-Fructose 6-phosphate | cytosol | 5.1.3.- | k79_40_6 | -
F6PP: D-fructose 6-phosphate phosphatase | D-Fructose 6-phosphate + H2O -> D-Fructose + Phosphate | cytosol | - | k79_22_21 or k79_6_44 or k79_91_37 | -
HEX7: Hexokinase (D-fructose:ATP) | ATP + D-Fructose -> ADP + D-Fructose 6-phosphate + H+ | cytosol | 2.7.1.1, 2.7.1.4 | k79_101_47 or k79_63_5 or k79_6_12 or k79_6_13 | -
MAN6PI: Mannose-6-phosphate isomerase | D-Mannose 6-phosphate <-> D-Fructose 6-phosphate | cytosol | 5.3.1.8 | k79_122_2 | -
SBTPD: Sorbitol-6-phosphate dehydrogenase | NAD+ + D-Sorbitol 6-phosphate <-> D-Fructose 6-phosphate + H+ + NADH | cytosol | 1.1.1.140 | - | -
AMANAPEr: N-acetylmannosamine 6-phosphate epimerase | N-Acetyl-D-mannosamine 6-phosphate <-> N-Acetyl-D-glucosamine 6-phosphate | cytosol | 5.1.3.9 | k79_97_17 | -
ACNML: N-Acetylneuraminate lyase | N-Acetylneuraminate -> N-Acetyl-D-mannosamine + Pyruvate | cytosol | 4.1.3.3 | k79_97_27 | -
AMANK: N-acetyl-D-mannosamine kinase | N-Acetyl-D-mannosamine + ATP -> N-Acetyl-D-mannosamine 6-phosphate + ADP + H+ | cytosol | 2.7.1.60 | k79_6_13 or k79_97_24 | -
ALCD1: Alcohol dehydrogenase (methanol) | Methanol + NAD+ <-> Formaldehyde + H+ + NADH | cytosol | 1.1.1.244 | k79_6_67 | -
ALCD4: Alcohol dehydrogenase (butanol) | Butanol + NAD+ <-> Butanal + H+ + NADH | cytosol | 1.1.1.- | k79_6_67 or k79_85_32 | -
ALDD4: Aldehyde dehydrogenase (butanal, NAD) | Butanal + H2O + NAD+ -> Butyrate (n-C4:0) + 2 H+ + NADH | cytosol | - | k79_40_63 | -
BUTCT: Acetyl-CoA:butyrate-CoA transferase | Acetyl-CoA + Butyrate (n-C4:0) -> Acetate + Butanoyl-CoA | cytosol | 2.8.3.8 | - | -
ALDD19xr: Aldehyde dehydrogenase (phenylacetaldehyde, NAD) | H2O + NAD+ + Phenylacetaldehyde <-> 2 H+ + NADH + Phenylacetic acid | cytosol | 1.2.1.39, 1.2.1.5 | k79_40_63 | -
ALDD3y: Aldehyde dehydrogenase (propanal, NADP) | H2O + NADP+ + Propanal -> 2 H+ + NADPH + Propionate (n-C3:0) | cytosol | - | k79_18_29 | -
PPAKr: Propionate kinase | ADP + Propanoyl phosphate <-> ATP + Propionate (n-C3:0) | cytosol | 2.7.2.15 | k79_97_87 | -
ALLK: Allose kinase | D-Allose + ATP -> ADP + D-Allose 6-phosphate + H+ | cytosol | 2.7.1.55 | k79_7_31 | -
ALLPI: Allose 6-phosphate isomerase | D-Allose 6-phosphate <-> Allulose 6-phosphate | cytosol | 5.3.1.6 | k79_123_5 | -
ALLTAMH: Allantoate amidohydrolase | Allantoate + 2 H2O + 2 H+ -> CO2 + 2 Ammonium + (-)-Ureidoglycolate | cytosol | 3.5.3.9 | - | -
ALTRH: Altronate hydrolase | D-Altronate -> 2-Dehydro-3-deoxy-D-gluconate + H2O | cytosol | 4.2.1.7 | k79_21_10 | -
DDGLK: 2-dehydro-3-deoxygluconokinase | 2-Dehydro-3-deoxy-D-gluconate + ATP -> 2-Dehydro-3-deoxy-D-gluconate 6-phosphate + ADP + H+ | cytosol | 2.7.1.178, 2.7.1.45 | k79_21_15 | -
ASCBPL: L-ascorbate 6-phosphate lactonase | L-ascorbate-6-phosphate + H2O -> 3-keto-L-gulonate-6-phosphate + H+ | cytosol | 3.1.1.- | - | -
KG6PDC: 3-keto-L-gulonate 6-phosphate decarboxylase | 3-keto-L-gulonate-6-phosphate + H+ -> CO2 + L-Xylulose 5-phosphate | cytosol | 4.1.1.85 | - | -
X5PL3E: L-xylulose 5-phosphate 3-epimerase | L-Xylulose 5-phosphate -> L-Ribulose 5-phosphate | cytosol | 5.-.-.-, 5.1.3.22 | - | -
RBP4E: L-ribulose-phosphate 4-epimerase | L-Ribulose 5-phosphate <-> D-Xylulose 5-phosphate | cytosol | 5.1.3.4 | k79_40_6 | -
BGLA1: 6-phospho-beta-glucosidase | 6-Phospho-beta-D-glucosyl-(1,4)-D-glucose + H2O -> D-Glucose 6-phosphate + D-Glucose | cytosol | - | k79_117_28 or k79_50_105 or k79_6_72 | -
CDGUNPD: 3,5-cyclic-nucleotide phosphodiesterase | Cyclic diguanosine monophosphate + H2O -> 5-Phosphoguanylyl(3->5)guanosine + H+ | cytosol | - | k79_111_8 or k79_11_6 or k79_120_67 or k79_53_61 or k79_56_7 | -
CYTDH: Cytidine hydrolase | Cytidine + H2O -> Cytosine + D-Ribose | cytosol | 3.2.2.3, 3.2.2.8 | k79_23_128 | -
RBK: Ribokinase | ATP + D-Ribose -> ADP + H+ + Alpha-D-Ribose 5-phosphate | cytosol | 2.7.1.15 | k79_101_47 or k79_56_15 or k79_63_5 | -
PPM: Phosphopentomutase | Alpha-D-Ribose 1-phosphate <-> Alpha-D-Ribose 5-phosphate | cytosol | 5.4.2.2, 5.4.2.7 | k79_22_59 or k79_23_66 or k79_28_9 | -
R5PP: Ribose 5-phosphate phosphatase | H2O + Alpha-D-Ribose 5-phosphate -> Phosphate + D-Ribose | cytosol | - | k79_22_21 or k79_6_44 or k79_91_37 | -
DC6PH: Diacetylchitobiose-6-phosphate hydrolase | Diacetylchitobiose-6-phosphate + H2O -> N-Acetyl-D-glucosamine 6-phosphate + N-Acetyl-D-glucosamine | cytosol | - | k79_117_28 | -
DKGLCNR1: 2,5-diketo-D-gluconate reductase | 2,5-diketo-D-gluconate + H+ + NADPH -> 2-Dehydro-L-gulonate + NADP+ | cytosol | - | k79_48_20 or k79_50_102 | -
2DGULRGx: 2-Dehydro-L-gulonate reductase to gluconate (NADH) | 2-Dehydro-L-gulonate + H+ + NADH -> D-Gluconate + NAD+ | cytosol | - | - | -
DRBK: Deoxyribokinase | ATP + Deoxyribose -> 2-Deoxy-D-ribose 5-phosphate + ADP + H+ | cytosol | 2.7.1.15 | k79_101_47 or k79_56_15 or k79_63_5 | -
DRPA: Deoxyribose-phosphate aldolase | 2-Deoxy-D-ribose 5-phosphate -> Acetaldehyde + Glyceraldehyde 3-phosphate | cytosol | 4.1.2.4 | k79_66_62 | -
ALDD2x: Aldehyde dehydrogenase (acetaldehyde, NAD) | Acetaldehyde + H2O + NAD+ -> Acetate + 2 H+ + NADH | cytosol | 1.2.1.3, 1.2.1.5 | k79_40_63 | -
ALDD2y: Aldehyde dehydrogenase (acetaldehyde, NADP) | Acetaldehyde + H2O + NADP+ -> Acetate + 2 H+ + NADPH | cytosol | 1.2.1.-, 1.2.1.4, 1.2.1.5 | k79_113_3 or k79_18_29 or k79_40_63 | -
GAPP: Glyceraldehyde-3-phosphate phosphatase | Glyceraldehyde 3-phosphate + H2O -> D-Glyceraldehyde + Phosphate | cytosol | - | k79_23_111 | -
ALCD19: Alcohol dehydrogenase (glycerol) | D-Glyceraldehyde + H+ + NADH <-> Glycerol + NAD+ | cytosol | 1.1.1.21, 1.1.1.72 | k79_18_29 or k79_53_14 or k79_6_67 or k79_85_32 | -
GLYCDx: Glycerol dehydrogenase | Glycerol + NAD+ -> Dihydroxyacetone + H+ + NADH | cytosol | 1.1.1.6 | k79_2_40 | -
DHAPT: Dihydroxyacetone phosphotransferase | Dihydroxyacetone + Phosphoenolpyruvate -> Dihydroxyacetone phosphate + Pyruvate | cytosol | 2.7.1.121 | k79_97_73 or (k79_97_73 and k79_97_74) | -
ALKP: Alkaline phosphatase | Dihydroxyacetone phosphate + H2O -> Dihydroxyacetone + Phosphate | cytosol | 3.1.3.1, 3.1.3.2 | k79_40_72 | -
G3PD2: Glycerol-3-phosphate dehydrogenase (NADP) | Glycerol 3-phosphate + NADP+ <-> Dihydroxyacetone phosphate + H+ + NADPH | cytosol | 1.1.1.94 | k79_66_27 | -
TGBPA: Tagatose-bisphosphate aldolase | D-Tagatose 1,6-biphosphate <-> Dihydroxyacetone phosphate + Glyceraldehyde 3-phosphate | cytosol | 4.1.2.40 | k79_78_13 | -
GLYK: Glycerol kinase | ATP + Glycerol -> ADP + Glycerol 3-phosphate + H+ | cytosol | 2.7.1.30 | k79_57_45 | -
G3PT: Glycerol-3-phosphatase | Glycerol 3-phosphate + H2O -> Glycerol + Phosphate | cytosol | 3.1.3.2, 3.1.3.21 | k79_22_21 or k79_29_13 or k79_6_44 | -
PPM2: Phosphopentomutase 2 (deoxyribose) | 2-Deoxy-D-ribose 1-phosphate <-> 2-Deoxy-D-ribose 5-phosphate | cytosol | 5.4.2.7 | k79_22_59 | -
F1PP: D-fructose 1-phosphate phosphatase | D-Fructose 1-phosphate + H2O -> D-Fructose + Phosphate | cytosol | - | k79_22_21 or k79_91_37 | -
FFSD: Beta-fructofuranosidase | H2O + Sucrose 6-phosphate -> D-Fructose + D-Glucose 6-phosphate | cytosol | 3.2.1.26 | k79_101_48 or k79_117_17 or k79_63_4 | -
FRUK: Fructose-1-phosphate kinase | ATP + D-Fructose 1-phosphate -> ADP + D-Fructose 1,6-bisphosphate + H+ | cytosol | 2.7.1.56 | k79_111_17 or k79_123_29 or k79_6_91 | -
G2PPpp: Glycerol 2-phosphate phosphatase (periplasmic) | Glycerol 2-phosphate + H2O -> Glycerol + Phosphate | periplasm | 3.1.3.19 | k79_40_72 | -
GALCTD: Galactarate dehydratase | D-Galactarate -> 5-Dehydro-4-deoxy-D-glucarate + H2O | cytosol | 4.2.1.42 | k79_21_10 | -
GLCRAL: 5-dehydro-4-deoxyglucarate aldolase | 5-Dehydro-4-deoxy-D-glucarate -> 2-Hydroxy-3-oxopropanoate + Pyruvate | cytosol | 4.1.2.20 | - | -
TRSARr: Tartronate semialdehyde reductase | 2-Hydroxy-3-oxopropanoate + H+ + NADH <-> (R)-Glycerate + NAD+ | cytosol | 1.1.1.60 | k79_97_69 | -
GALS3: A-galactosidase (melibiose) | H2O + Melibiose -> D-Galactose + D-Glucose | cytosol | 3.2.1.22 | k79_117_28 or k79_29_10 or k79_50_15 | -
GALKr: Galactokinase | ATP + D-Galactose <-> ADP + Alpha-D-Galactose 1-phosphate + H+ | cytosol | 2.7.1.6 | k79_57_50 | -
GLTPD: Galactitol-1-phosphate dehydrogenase | Galactitol 1-phosphate + NAD+ <-> H+ + NADH + D-Tagatose 6-phosphate | cytosol | 1.1.1.251 | - | -
PFK_2: Phosphofructokinase | ATP + D-Tagatose 6-phosphate -> ADP + H+ + D-Tagatose 1,6-biphosphate | cytosol | 2.7.1.11, 2.7.1.144, 2.7.1.56 | k79_101_47 or k79_111_17 or k79_123_29 or k79_97_84 | -
GUI2: Glucuronate isomerase (D-galacturonate) | D-Galacturonate <-> D-Tagaturonate | cytosol | 5.3.1.12 | k79_21_8 | -
TAGURr: Tagaturonate reductase | D-Altronate + NAD+ <-> H+ + NADH + D-Tagaturonate | cytosol | 1.1.1.58 | k79_21_9 | -
HPYRRx: Hydroxypyruvate reductase (NADH) | H+ + Hydroxypyruvate + NADH -> (R)-Glycerate + NAD+ | cytosol | 1.1.1.26, 1.1.1.29, 1.1.1.81 | k79_48_10 or k79_50_33 | -
HXCT: Acetyl-CoA:hexanoate-CoA transferase | Acetyl-CoA + Hexanoate (n-C6:0) -> Acetate + Hexanoyl-CoA (n-C6:0CoA) | cytosol | 2.8.3.8 | - | -
INOSTO: Myo-Inositol:oxygen oxidoreductase | Myo-Inositol + O2 <-> D-Glucuronate + H2O + H+ | cytosol | 1.13.99.1 | - | -
GUI1: Glucuronate isomerase (D-glucuronate) | D-Glucuronate <-> D-Fructuronate | cytosol | 5.3.1.12 | k79_21_8 | -
LACZ: B-galactosidase | H2O + Lactose -> D-Galactose + D-Glucose | cytosol | 3.2.1.108, 3.2.1.23 | k79_6_41 or k79_72_1 | -
LACZpp: B-galactosidase | H2O + Lactose -> D-Galactose + D-Glucose | periplasm | 3.2.1.108, 3.2.1.23 | k79_23_146 | -
LCADi: Lactaldehyde dehydrogenase | H2O + L-Lactaldehyde + NAD+ -> 2 H+ + L-Lactate + NADH | cytosol | 1.2.1.22 | k79_40_63 | -
LCARS: Lacaldehyde reductase (S-propane-1,2-diol forming) | H+ + L-Lactaldehyde + NADH <-> (S)-Propane-1,2-diol + NAD+ | cytosol | 1.1.1.77 | k79_40_63 or k79_6_67 | -
MANPGH: 2-O-alpha-mannosyl-6-phosphate-D-glycerate hydrolase | H2O + 2(alpha-D-Mannosyl-6-phosphate)-D-glycerate -> (R)-Glycerate + D-Mannose 6-phosphate | cytosol | 3.2.1.170 | k79_6_8 | -
MN6PP: Mannose 6-phosphate phosphatase | H2O + D-Mannose 6-phosphate -> D-Mannose + Phosphate | cytosol | - | k79_22_21 or k79_23_111 or k79_6_44 or k79_91_37 | -
HEX4: Hexokinase (D-mannose:ATP) | ATP + D-Mannose -> ADP + H+ + D-Mannose 6-phosphate | cytosol | 2.7.1.1, 2.7.1.7 | k79_97_24 | -
PMANM: Phosphomannomutase | D-Mannose 1-phosphate <-> D-Mannose 6-phosphate | cytosol | 5.4.2.8 | k79_23_66 or k79_28_9 | -
MBCOAi: 3-Methylbutanoyl-CoA:(acceptor) 2,3-oxidoreductase | FAD + Isovaleryl-CoA <-> 3-Methylbut-2-enoyl-CoA + FADH2 | cytosol | 1.3.8.4, 1.3.8.7, 1.3.99.10 | - | -
MCITD: 2-methylcitrate dehydratase | 2-Methylcitrate -> Cis-2-Methylaconitate + H2O | cytosol | 4.2.1.79 | - | -
MICITDr: 2-methylisocitrate dehydratase | Cis-2-Methylaconitate + H2O <-> Methylisocitrate | cytosol | 4.2.1.99 | k79_41_69 | -
MLTG5: Maltodextrin glucosidase (maltoheptaose) | H2O + Maltoheptaose -> D-Glucose + Maltohexaose | cytosol | 3.2.1.20 | k79_29_10 or k79_69_27 | -
MLTG4: Maltodextrin glucosidase (maltohexaose) | H2O + Maltohexaose -> D-Glucose + Maltopentaose | cytosol | 3.2.1.20 | k79_29_10 or k79_69_27 | -
MLTG3: Maltodextrin glucosidase (maltopentaose) | H2O + Maltopentaose -> D-Glucose + Maltotetraose | cytosol | 3.2.1.20, 3.2.1.74 | k79_29_10 or k79_69_27 | -
MLTG2: Maltodextrin glucosidase (maltotetraose) | H2O + Maltotetraose -> D-Glucose + Maltotriose | cytosol | - | k79_23_102 or k79_29_10 or k79_69_27 | -
MLTG1: Maltodextrin glucosidase (maltotriose) | H2O + Maltotriose -> D-Glucose + Maltose | cytosol | 3.2.1.20 | k79_23_102 or k79_29_10 or k79_69_27 | -
MTI: Maltose trehalose isomerase | Trehalose <-> Maltose | cytosol | 5.4.99.16 | k79_22_63 or k79_51_1 or k79_6_64 | -
MLTP1: Maltodextrin phosphorylase (maltopentaose) | Maltopentaose + Phosphate <-> D-Glucose 1-phosphate + Maltotetraose | cytosol | 2.4.1.1 | k79_57_17 | -
MLTP2: Maltodextrin phosphorylase (maltohexaose) | Maltohexaose + Phosphate <-> D-Glucose 1-phosphate + Maltopentaose | cytosol | 2.4.1.1 | k79_57_17 | -
MLTP3: Maltodextrin phosphorylase (maltoheptaose) | Maltoheptaose + Phosphate <-> D-Glucose 1-phosphate + Maltohexaose | cytosol | 2.4.1.1 | k79_57_17 | -
OBTFL: 2-Oxobutanoate formate lyase | 2-Oxobutanoate + CoA -> Formate + Propanoyl-CoA | cytosol | 2.3.1.54 | k79_23_187 or k79_91_40 or k79_91_41 or (k79_91_40 and k79_91_41) | -
PTA2: Phosphate acetyltransferase | Phosphate + Propanoyl-CoA -> CoA + Propanoyl phosphate | cytosol | 2.3.1.222, 2.3.1.8 | k79_53_46 or k79_91_28 | -
PGLYCP: Phosphoglycolate phosphatase | 2-Phosphoglycolate + H2O -> Glycolate + Phosphate | cytosol | 3.1.3.18 | k79_117_18 or k79_23_111 or k79_99_19 | -
PPDOy: Propane-1,2-diol:NADP+ 1-oxidoreductase | H+ + D-Lactaldehyde + NADPH -> (R)-Propane-1,2-diol + NADP+ | cytosol | 1.1.1 | k79_48_20 or k79_50_102 | -
R5PPpp: Ribose 5-phosphate phosphatase | H2O + Alpha-D-Ribose 5-phosphate -> Phosphate + D-Ribose | periplasm | - | k79_40_72 | -
SUCR: Sucrose hydrolyzing enzyme | H2O + Sucrose -> D-Fructose + D-Glucose | cytosol | 2.4.1.10, 2.4.1.4, 2.4.1.9, 3.2.1.10, 3.2.1.20, 3.2.1.26, 3.2.1.48 | k79_117_17 or k79_22_63 or k79_23_110 or k79_63_4 or k79_69_27 | -
TAG1PK: D Tagatose 1 phosphate kinase | ATP + D-Tagatose-1-phosphate -> ADP + 3 H+ + D-Tagatose 1,6-biphosphate | cytosol | - | k79_101_47 or k79_6_91 | -
TRE6PH: Trehalose-6-phosphate hydrolase | H2O + Alpha,alpha'-Trehalose 6-phosphate -> D-Glucose 6-phosphate + D-Glucose | cytosol | 3.2.1.122, 3.2.1.93 | k79_69_27 or k79_6_64 | -
TRE6PP: Trehalose-phosphatase | H2O + Alpha,alpha'-Trehalose 6-phosphate -> Phosphate + Trehalose | cytosol | 3.1.3.12 | k79_97_87 | -
UDPG4E: UDPglucose 4-epimerase | UDPglucose <-> UDPgalactose | cytosol | 5.1.3.2 | k79_18_1 or k79_21_18 or k79_57_48 | -
UDPGPpp: UDPglucose pyrophosphohydrolase | H2O + UDPglucose -> D-Glucose 1-phosphate + 2 H+ + UMP | periplasm | 3.6.1.45, 3.6.1.8, 3.6.1.9 | k79_22_92 | -
URIH: Uridine hydrolase | H2O + Uridine -> D-Ribose + Uracil | cytosol | 3.2.2.3 | k79_23_128 | -
GGGABADr: Gamma-glutamyl-gamma aminobutyric acid dehydrogenase | Gamma-glutamyl-gamma-butyraldehyde + H2O + NADP+ <-> Gamma-glutamyl-gamma aminobutyric acid + 2 H+ + NADPH | cytosol | 1.2.1.- | - | -
GGGABAH: Gamma-glutamyl-gamma-aminobutyric acid hydrolase | Gamma-glutamyl-gamma aminobutyric acid + H2O -> 4-Aminobutanoate + L-Glutamate | cytosol | 3.5.1.94 | - | -
GGPTRCS: Gamma glutamyl putrescine synthase | ATP + L-Glutamate + Putrescine -> ADP + Gamma-glutamyl-putrescine + H+ + Phosphate | cytosol | 6.3.1.11 | k79_53_40 | -
GGPTRCO: Gamma glutamyl putrescine oxidase | Gamma-glutamyl-putrescine + H2O + O2 -> Gamma-glutamyl-gamma-butyraldehyde + Hydrogen peroxide + Ammonium | cytosol | - | k79_21_45 | -
GLYTA: Glycine transaminase | L-Glutamate + Glyoxylate -> 2-Oxoglutarate + Glycine | cytosol | 2.6.1.4, 2.6.1.44 | k79_91_2 | -

Genes: k79_18_29, k79_97_27, k79_21_16, k79_23_102, k79_29_10, k79_117_28, k79_50_105, k79_6_72, k79_110_22, k79_19_5, k79_6_67, k79_53_14, k79_85_32, k79_40_63, k79_113_3, k79_40_72, k79_7_31, k79_123_5, k79_40_6, k79_21_10, k79_97_17, k79_6_13, k79_97_24, k79_111_8, k79_11_6, k79_120_67, k79_53_61, k79_56_7, k79_23_128, k79_21_15, k79_97_73, k79_97_74, k79_48_20, k79_50_102, k79_101_47, k79_56_15, k79_63_5, k79_66_62, k79_22_21, k79_91_37, k79_6_44, k79_101_48, k79_117_17, k79_63_4, k79_111_17, k79_123_29, k79_6_91, k79_66_27, k79_29_13, k79_19_6, k79_97_23, k79_57_50, k79_50_15, k79_23_111, k79_21_45, k79_53_40, k79_2_40, k79_57_45, k79_91_2, k79_78_98, k79_21_8, k79_6_12, k79_48_10, k79_50_33, k79_6_41, k79_72_1, k79_23_146, k79_122_2, k79_6_8, k79_41_69, k79_69_27, k79_57_17, k79_22_63, k79_51_1, k79_6_64, k79_23_187, k79_91_40, k79_91_41, k79_97_84, k79_117_18, k79_99_19, k79_23_66, k79_28_9, k79_99_26, k79_97_87, k79_22_59, k79_53_46, k79_91_28, k79_23_110, k79_21_9, k79_78_13, k79_97_69, k79_18_1, k79_21_18, k79_57_48, k79_22_92